AGORA2 Streptococcus agalactiae STIR CD 29: Transport, extracellular (part 1 of 3)
Organism: Streptococcus agalactiae STIR CD 29
472 reactions and 120 genes.

- 1-hydroxy S-ibuprofen-glucuronide [extracellular space] => 1-hydroxy S-ibuprofen-glucuronide [cytosol]. Transport of D-Glucuronate (in),1-hydroxy S-ibuprofen-glucuronide, encoded by 1154857.3.1011_58.peg.
- 1-hydroxy S-ibuprofen [cytosol] => 1-hydroxy S-ibuprofen [extracellular space]. beta-glucuronidase reaction product export,1-hydroxy S-ibuprofen, no gene assigned.
- 1-OH-midazolam-glucuronide [extracellular space] => 1-OH-midazolam-glucuronide [cytosol]. transport of D-Glucuronate 1-OH-midazolam-glucuronide, encoded by 1154857.3.1011_58.peg.
- 1-OH-midazolam [cytosol] => 1-OH-midazolam [extracellular space]. beta-glucuronidase reaction product export 1-OH-midazolam, no gene assigned.
- 2-hydroxy-atorvastatin-acyl-glucuronide [extracellular space] => 2-hydroxy-atorvastatin-acyl-glucuronide [cytosol]. transport of D-Glucuronate 2-hydroxy-atorvastatin-acyl-glucuronide, encoded by 1154857.3.1011_58.peg.
- 2-hydroxy-atorvastatin-acid / ortho-hydroxy-atorvastatin acid [cytosol] => 2-hydroxy-atorvastatin-acid / ortho-hydroxy-atorvastatin acid [extracellular space]. beta-glucuronidase reaction product export 2-hydroxy-atorvastatin-acid / ortho-hydroxy-atorvastatin acid, no gene assigned.
- 2-hydroxy-atorvastatin-lactone-glucuronide [extracellular space] => 2-hydroxy-atorvastatin-lactone-glucuronide [cytosol]. transport of D-Glucuronate 2-hydroxy-atorvastatin-lactone-glucuronide, encoded by 1154857.3.1011_58.peg.
- 2-hydroxy-atorvastatin-lactone / ortho-hydroxy-atorvastatin lactone [cytosol] => 2-hydroxy-atorvastatin-lactone / ortho-hydroxy-atorvastatin lactone [extracellular space]. beta-glucuronidase reaction product export 2-hydroxy-atorvastatin-lactone / ortho-hydroxy-atorvastatin lactone, no gene assigned.
- 2-hydroxy S-ibuprofen-glucuronide [extracellular space] => 2-hydroxy S-ibuprofen-glucuronide [cytosol]. Transport of D-Glucuronate (in),2-hydroxy S-ibuprofen-glucuronide, encoded by 1154857.3.1011_58.peg.
- 2-hydroxy-S-ibuprofen [cytosol] => 2-hydroxy-S-ibuprofen [extracellular space]. beta-glucuronidase reaction product export,2-hydroxy-S-ibuprofen, no gene assigned.
- 2-Hydroxy Carbamazepine Glucuronide [extracellular space] => 2-Hydroxy Carbamazepine Glucuronide [cytosol]. transport of D-Glucuronate 2-Hydroxy Carbamazepine Glucuronide, encoded by 1154857.3.1011_58.peg.
- 2-Hydroxycarbamazepine [cytosol] => 2-Hydroxycarbamazepine [extracellular space]. beta-glucuronidase reaction product export 2-Hydroxycarbamazepine, no gene assigned.
- 2-Hydroxymetronidazole Glucuronide [extracellular space] => 2-Hydroxymetronidazole Glucuronide [cytosol]. transport of D-Glucuronate 2-Hydroxymetronidazole Glucuronide, encoded by 1154857.3.1011_58.peg.
- 2-Hydroxymetronidazole [cytosol] => 2-Hydroxymetronidazole [extracellular space]. beta-glucuronidase reaction product export 2-Hydroxymetronidazole, no gene assigned.
- 3-hydroxy S-ibuprofen-glucuronide [extracellular space] => 3-hydroxy S-ibuprofen-glucuronide [cytosol]. Transport of D-Glucuronate (in),3-hydroxy S-ibuprofen-glucuronide, encoded by 1154857.3.1011_58.peg.
- 3-hydroxy S-ibuprofen [cytosol] => 3-hydroxy S-ibuprofen [extracellular space]. beta-glucuronidase reaction product export,3-hydroxy S-ibuprofen, no gene assigned.
- 3-methoxy-acetaminophen [cytosol] => 3-methoxy-acetaminophen [extracellular space]. beta-glucuronidase reaction product export 3-methoxy-acetaminophen, no gene assigned.
- 3-Hydroxy Carbamazepine Glucuronide [extracellular space] => 3-Hydroxy Carbamazepine Glucuronide [cytosol]. transport of D-Glucuronate 3-Hydroxy Carbamazepine Glucuronide, encoded by 1154857.3.1011_58.peg.
- 3-Hydroxycarbamazepine [cytosol] => 3-Hydroxycarbamazepine [extracellular space]. beta-glucuronidase reaction product export 3-Hydroxycarbamazepine, no gene assigned.
- 3-Hydroxydesloratadine Glucuronide [extracellular space] => 3-Hydroxydesloratadine Glucuronide [cytosol]. transport of D-Glucuronate 3-Hydroxydesloratadine Glucuronide, encoded by 1154857.3.1011_58.peg.
- 3-Hydroxydesloratadine [cytosol] => 3-Hydroxydesloratadine [extracellular space]. beta-glucuronidase reaction product export 3-Hydroxydesloratadine, no gene assigned.
- 3-Hydroxy N-Desethylamiodarone Glucuronide (3-Hydroxy_MDEA_Glc) (M15) [extracellular space] => 3-Hydroxy N-Desethylamiodarone Glucuronide (3-Hydroxy_MDEA_Glc) (M15) [cytosol]. transport of D-Glucuronate 3-Hydroxy N-Desethylamiodarone Glucuronide (3-Hydroxy_MDEA_Glc) (M15), encoded by 1154857.3.1011_58.peg.
- 3-Hydroxy N-Desethylamiodarone (3-Hydroxy_MDEA) (M8) [cytosol] => 3-Hydroxy N-Desethylamiodarone (3-Hydroxy_MDEA) (M8) [extracellular space]. beta-glucuronidase reaction product export 3-Hydroxy N-Desethylamiodarone (3-Hydroxy_MDEA) (M8), no gene assigned.
- 3-Hydroxymorphinan O-Glucuronide [extracellular space] => 3-Hydroxymorphinan O-Glucuronide [cytosol]. transport of D-Glucuronate 3-Hydroxymorphinan O-Glucuronide, encoded by 1154857.3.1011_58.peg.
- 3-Hydroxymorphinan [cytosol] => 3-Hydroxymorphinan [extracellular space]. beta-glucuronidase reaction product export 3-Hydroxymorphinan, no gene assigned.
- 4-Dehydroxytempol 1-O-Glucuronide [extracellular space] => 4-Dehydroxytempol 1-O-Glucuronide [cytosol]. transport of D-Glucuronate 4-Dehydroxytempol 1-O-Glucuronide, encoded by 1154857.3.1011_58.peg.
- 4-Dehydroxytempol [cytosol] => 4-Dehydroxytempol [extracellular space]. beta-glucuronidase reaction product export 4-Dehydroxytempol, no gene assigned.
- 4-OH-midazolam-glucuronide [extracellular space] => 4-OH-midazolam-glucuronide [cytosol]. transport of D-Glucuronate 4-OH-midazolam-glucuronide, encoded by 1154857.3.1011_58.peg.
- 4-OH-midazolam [cytosol] => 4-OH-midazolam [extracellular space]. beta-glucuronidase reaction product export 4-OH-midazolam, no gene assigned.
- 4-Hydroxydiclofenac Glucuronide [extracellular space] => 4-Hydroxydiclofenac Glucuronide [cytosol]. transport of D-Glucuronate 4-Hydroxydiclofenac Glucuronide, encoded by 1154857.3.1011_58.peg.
- 4-Hydroxydiclofenac [cytosol] => 4-Hydroxydiclofenac [extracellular space]. beta-glucuronidase reaction product export 4-Hydroxydiclofenac, no gene assigned.
- 4-Hydroxybenzyl Ketoprofen Glucuronide [extracellular space] => 4-Hydroxybenzyl Ketoprofen Glucuronide [cytosol]. transport of D-Glucuronate 4-Hydroxybenzyl Ketoprofen Glucuronide, encoded by 1154857.3.1011_58.peg.
- 4-Hydroxybenzyl Ketoprofen [cytosol] => 4-Hydroxybenzyl Ketoprofen [extracellular space]. beta-glucuronidase reaction product export 4-Hydroxybenzyl Ketoprofen, no gene assigned.
- 4-Hydroxy Levamisole Glucuronide [extracellular space] => 4-Hydroxy Levamisole Glucuronide [cytosol]. transport of D-Glucuronate 4-Hydroxy Levamisole Glucuronide, encoded by 1154857.3.1011_58.peg.
- 4-Hydroxy Levamisole (M1) [cytosol] => 4-Hydroxy Levamisole (M1) [extracellular space]. beta-glucuronidase reaction product export 4-Hydroxy Levamisole (M1), no gene assigned.
- 4-Hydroxymethamphetamine Glucuronide [extracellular space] => 4-Hydroxymethamphetamine Glucuronide [cytosol]. transport of D-Glucuronate 4-Hydroxymethamphetamine Glucuronide, encoded by 1154857.3.1011_58.peg.
- 4-Hydroxymethamphetamine [cytosol] => 4-Hydroxymethamphetamine [extracellular space]. beta-glucuronidase reaction product export 4-Hydroxymethamphetamine, no gene assigned.
- 4-Hydroxypropranolol Glucuronide [extracellular space] => 4-Hydroxypropranolol Glucuronide [cytosol]. transport of D-Glucuronate 4-Hydroxypropranolol Glucuronide, encoded by 1154857.3.1011_58.peg.
- 4-Hydroxypropanolol [cytosol] => 4-Hydroxypropanolol [extracellular space]. beta-glucuronidase reaction product export 4-Hydroxypropanolol, no gene assigned.
- 4-Hydroxy Triazolam Glucuronide [extracellular space] => 4-Hydroxy Triazolam Glucuronide [cytosol]. transport of D-Glucuronate 4-Hydroxy Triazolam Glucuronide, encoded by 1154857.3.1011_58.peg.
- 4-Hydroxytriazolam [cytosol] => 4-Hydroxytriazolam [extracellular space]. beta-glucuronidase reaction product export 4-Hydroxytriazolam, no gene assigned.
- 4-Hydroxyvoriconazole Glucuronide [extracellular space] => 4-Hydroxyvoriconazole Glucuronide [cytosol]. transport of D-Glucuronate 4-Hydroxyvoriconazole Glucuronide, encoded by 1154857.3.1011_58.peg.
- 4-Hydroxyvoriconazole [cytosol] => 4-Hydroxyvoriconazole [extracellular space]. beta-glucuronidase reaction product export 4-Hydroxyvoriconazole, no gene assigned.
- 5-hydroxy-fluvastatin-glucuronide [extracellular space] => 5-hydroxy-fluvastatin-glucuronide [cytosol]. transport of D-Glucuronate 5-hydroxy-fluvastatin-glucuronide, encoded by 1154857.3.1011_58.peg.
- 5-hydroxy-fluvastatin [cytosol] => 5-hydroxy-fluvastatin [extracellular space]. beta-glucuronidase reaction product export 5-hydroxy-fluvastatin, no gene assigned.
- 5-Hydroxy-Sulfapyridine-O-Glucuronide [extracellular space] => 5-Hydroxy-Sulfapyridine-O-Glucuronide [cytosol]. transport of D-Glucuronate 5-Hydroxy-Sulfapyridine-O-Glucuronide, encoded by 1154857.3.1011_58.peg.
- 5-Hydroxy-Sulfapyridine [cytosol] => 5-Hydroxy-Sulfapyridine [extracellular space]. beta-glucuronidase reaction product export 5-Hydroxy-Sulfapyridine, no gene assigned.
- 6-beta-OH-gliclazide-glucuronide [extracellular space] => 6-beta-OH-gliclazide-glucuronide [cytosol]. transport of D-Glucuronate 6-beta-OH-gliclazide-glucuronide, encoded by 1154857.3.1011_58.peg.
- 6-beta-OH-gliclazide [cytosol] => 6-beta-OH-gliclazide [extracellular space]. beta-glucuronidase reaction product export 6-beta-OH-gliclazide, no gene assigned.
- 6-hydroxy-fluvastatin-glucuronide [extracellular space] => 6-hydroxy-fluvastatin-glucuronide [cytosol]. transport of D-Glucuronate 6-hydroxy-fluvastatin-glucuronide, encoded by 1154857.3.1011_58.peg.
- 6-hydroxy-fluvastatin [cytosol] => 6-hydroxy-fluvastatin [extracellular space]. beta-glucuronidase reaction product export 6-hydroxy-fluvastatin, no gene assigned.
- 7-beta-OH-gliclazide-glucuronide [extracellular space] => 7-beta-OH-gliclazide-glucuronide [cytosol]. Transport of D-Glucuronate (in),7-beta-OH-gliclazide-glucuronide, encoded by 1154857.3.1011_58.peg.
- 7-beta-OH-gliclazide [cytosol] => 7-beta-OH-gliclazide [extracellular space]. beta-glucuronidase reaction product export,7-beta-OH-gliclazide, no gene assigned.
- 7-hydroxy-Efavirenz Glucuronide [extracellular space] => 7-hydroxy-Efavirenz Glucuronide [cytosol]. transport of D-Glucuronate 7-hydroxy-Efavirenz Glucuronide, encoded by 1154857.3.1011_58.peg.
- 7-hydroxy-Efavirenz [cytosol] => 7-hydroxy-Efavirenz [extracellular space]. beta-glucuronidase reaction product export 7-hydroxy-Efavirenz, no gene assigned.
- 8,14-Dihydroxyefavirenz Glucuronide [extracellular space] => 8,14-Dihydroxyefavirenz Glucuronide [cytosol]. transport of D-Glucuronate 8 14-Dihydroxyefavirenz Glucuronide, encoded by 1154857.3.1011_58.peg.
- 8,14-Dihydroxyefavirenz [cytosol] => 8,14-Dihydroxyefavirenz [extracellular space]. beta-glucuronidase reaction product export 8 14-Dihydroxyefavirenz, no gene assigned.
- 8-hydroxy-Efavirenz Glucuronide [extracellular space] => 8-hydroxy-Efavirenz Glucuronide [cytosol]. transport of D-Glucuronate 8-hydroxy-Efavirenz Glucuronide, encoded by 1154857.3.1011_58.peg.
- 8-hydroxy-Efavirenz [cytosol] => 8-hydroxy-Efavirenz [extracellular space]. beta-glucuronidase reaction product export 8-hydroxy-Efavirenz, no gene assigned.
- Acetaldehyde [extracellular space] <=> Acetaldehyde [cytosol]. Acetaldehyde Reversible Transport, no gene assigned.
- N-acetyl-D-glucosamine [extracellular space] + H+ [extracellular space] => N-acetyl-D-glucosamine [cytosol] + H+ [cytosol]. N-acetylglucosamine transport via proton symport irreversible, no gene assigned.
- N-acetyl-D-glucosamine [extracellular space] + Phosphoenolpyruvate [cytosol] => N-acetyl-D-glucosamine 6-phosphate(2-) [cytosol] + Pyruvate [cytosol]. N-Acetyl-D-glucosamine transport via PEP:Pyr PTS (EC 2.7.1.69), encoded by SAG0133_RS0102280 and unknown genes.
- Acetaminophen glucuronide [extracellular space] => Acetaminophen glucuronide [cytosol]. transport of D-Glucuronate Acetaminophen glucuronide, encoded by 1154857.3.1011_58.peg.
- Acetaminophen Glucuronide [extracellular space] => Acetaminophen Glucuronide [cytosol]. transport of D-Glucuronate Acetaminophen Glucuronide, encoded by 1154857.3.1011_58.peg.
- acetaminophen/ paracetamol [cytosol] => acetaminophen/ paracetamol [extracellular space]. beta-glucuronidase reaction product export Acetaminophen, no gene assigned.
- N-acetylneuraminate [extracellular space] + ATP [cytosol] + H2O [cytosol] => N-acetylneuraminate [cytosol] + ADP [cytosol] + H+ [cytosol] + phosphate [cytosol]. N-acetylneuraminic acid uptake via ABC transporter, no gene assigned.
- (R)-Acetoin [extracellular space] <=> (R)-Acetoin [cytosol]. R acetoin diffusion, no gene assigned.
- Acetyl 4-Aminobenzoylglycine Glucuronide [extracellular space] => Acetyl 4-Aminobenzoylglycine Glucuronide [cytosol]. transport of D-Glucuronate Acetyl 4-Aminobenzoylglycine Glucuronide, encoded by 1154857.3.1011_58.peg.
- Acetyl 4-Aminobenzoylglycine [cytosol] => Acetyl 4-Aminobenzoylglycine [extracellular space]. beta-glucuronidase reaction product export Acetyl 4-Aminobenzoylglycine, no gene assigned.
- Acetate [extracellular space] <=> Acetate [cytosol]. acetate transporter, no gene assigned.
- Adenosylcobalamin [extracellular space] + ATP [cytosol] + H2O [cytosol] => Adenosylcobalamin [cytosol] + ADP [cytosol] + H+ [cytosol] + phosphate [cytosol]. Adenosylcobalamin transport via ABC system, encoded by 1154857.3.1074_58.peg.
- L-alanyl-L-aspartate [extracellular space] + ATP [cytosol] + H2O [cytosol] => ADP [cytosol] + L-alanyl-L-aspartate [cytosol] + H+ [cytosol] + phosphate [cytosol]. L-alanyl-L-aspartate transport via ABC system, encoded by SAG0133_RS0108955 or (SAG0133_RS0106925 or SAG0133_RS0108965) or (SAG0133_RS0106930 or SAG0133_RS0108960) or SAG0133_RS0108975.
- L-alanyl-L-glutamine [extracellular space] + ATP [cytosol] + H2O [cytosol] => ADP [cytosol] + L-alanyl-L-glutamine [cytosol] + H+ [cytosol] + phosphate [cytosol]. L-alanyl-L-glutamine transport via ABC system, encoded by SAG0133_RS0108955 or (SAG0133_RS0108965 or SAG0133_RS0106925) or (SAG0133_RS0108960 or SAG0133_RS0106930) or SAG0133_RS0108975.
- L-alanyl-L-glutamate [extracellular space] + ATP [cytosol] + H2O [cytosol] => ADP [cytosol] + L-alanyl-L-glutamate [cytosol] + H+ [cytosol] + phosphate [cytosol]. L-alanyl-L-glutamate transport via ABC system, encoded by SAG0133_RS0108955 or (SAG0133_RS0106925 or SAG0133_RS0108965) or (SAG0133_RS0106930 or SAG0133_RS0108960) or SAG0133_RS0108975.
- L-alanylglycine [extracellular space] + ATP [cytosol] + H2O [cytosol] => ADP [cytosol] + L-alanylglycine [cytosol] + H+ [cytosol] + phosphate [cytosol]. L-alanylglycine transport via ABC system, encoded by SAG0133_RS0108955 or (SAG0133_RS0106925 or SAG0133_RS0108965) or (SAG0133_RS0106930 or SAG0133_RS0108960) or SAG0133_RS0108975.
- L-alanyl-L-histidine [extracellular space] + ATP [cytosol] + H2O [cytosol] => ADP [cytosol] + L-alanyl-L-histidine [cytosol] + H+ [cytosol] + phosphate [cytosol]. L-alanyl-L-histidine transport via ABC system, encoded by SAG0133_RS0108955 or (SAG0133_RS0106925 or SAG0133_RS0108965) or (SAG0133_RS0106930 or SAG0133_RS0108960) or SAG0133_RS0108975.
- L-alanyl-L-leucine [extracellular space] + ATP [cytosol] + H2O [cytosol] => ADP [cytosol] + L-alanyl-L-leucine [cytosol] + H+ [cytosol] + phosphate [cytosol]. L-alanyl-L-leucine transport via ABC system, encoded by SAG0133_RS0108955 or (SAG0133_RS0106925 or SAG0133_RS0108965) or (SAG0133_RS0108960 or SAG0133_RS0106930) or SAG0133_RS0108975.
- L-alanyl-L-threonine [extracellular space] + ATP [cytosol] + H2O [cytosol] => ADP [cytosol] + L-alanyl-L-threonine [cytosol] + H+ [cytosol] + phosphate [cytosol]. L-alanyl-L-threonine transport via ABC system, encoded by SAG0133_RS0108955 or (SAG0133_RS0106925 or SAG0133_RS0108965) or (SAG0133_RS0106930 or SAG0133_RS0108960) or SAG0133_RS0108975.
- L-alanine [extracellular space] + H+ [extracellular space] <=> L-alanine [cytosol] + H+ [cytosol]. L-Alanine Reversible Transport via Proton Symport, no gene assigned.
- 4-Hydroxyalprazolam Glucuronide [extracellular space] => 4-Hydroxyalprazolam Glucuronide [cytosol]. transport of D-Glucuronate 4-Hydroxyalprazolam Glucuronide, encoded by 1154857.3.1011_58.peg.
- 4-Hydroxyalprazolam [cytosol] => 4-Hydroxyalprazolam [extracellular space]. beta-glucuronidase reaction product export 4-Hydroxyalprazolam, no gene assigned.
- Alpha-Hydroxyalprazolam Glucuronide [extracellular space] => Alpha-Hydroxyalprazolam Glucuronide [cytosol]. transport of D-Glucuronate Alpha-Hydroxyalprazolam Glucuronide, encoded by 1154857.3.1011_58.peg.
- Alpha-Hydroxyalprazolam [cytosol] => Alpha-Hydroxyalprazolam [extracellular space]. beta-glucuronidase reaction product export Alpha-Hydroxyalprazolam, no gene assigned.
- Desmethylalfentanil Glucuronide (AM14 Glucuronide) [extracellular space] => Desmethylalfentanil Glucuronide (AM14 Glucuronide) [cytosol]. transport of D-Glucuronate Desmethylalfentanil Glucuronide (AM14 Glucuronide), encoded by 1154857.3.1011_58.peg.
- Desmethylalfentanil (AM14) [cytosol] => Desmethylalfentanil (AM14) [extracellular space]. beta-glucuronidase reaction product export Desmethylalfentanil (AM14), no gene assigned.
- AM1c (cyclosporine) [cytosol] => AM1c (cyclosporine) [extracellular space]. beta-glucuronidase reaction product export AM1c (cyclosporine), no gene assigned.
- AM1c-glucuronide (cyclosporine) [extracellular space] => AM1c-glucuronide (cyclosporine) [cytosol]. transport of D-Glucuronate AM1c-glucuronide (cyclosporine), encoded by 1154857.3.1011_58.peg.
- N-(4-Hydroxyphenyl)Propanamide Glucuronide (AM5 Glucuronide) [extracellular space] => N-(4-Hydroxyphenyl)Propanamide Glucuronide (AM5 Glucuronide) [cytosol]. transport of D-Glucuronate N-(4-Hydroxyphenyl)Propanamide Glucuronide (AM5 Glucuronide), encoded by 1154857.3.1011_58.peg.
- N-(4-Hydroxyphenyl)Propanamide (AM5) [cytosol] => N-(4-Hydroxyphenyl)Propanamide (AM5) [extracellular space]. beta-glucuronidase reaction product export N-(4-Hydroxyphenyl)Propanamide (AM5), no gene assigned.
- Desmethylnoralfentanil Glucuronide (AM6 Glucuronide) [extracellular space] => Desmethylnoralfentanil Glucuronide (AM6 Glucuronide) [cytosol]. transport of D-Glucuronate Desmethylnoralfentanil Glucuronide (AM6 Glucuronide), encoded by 1154857.3.1011_58.peg.
- Desmethylnoralfentanil (AM6) [cytosol] => Desmethylnoralfentanil (AM6) [extracellular space]. beta-glucuronidase reaction product export Desmethylnoralfentanil (AM6), no gene assigned.
- Carboxylamiodarone Glucuronide (M19) [extracellular space] => Carboxylamiodarone Glucuronide (M19) [cytosol]. transport of D-Glucuronate Carboxylamiodarone Glucuronide (M19), encoded by 1154857.3.1011_58.peg.
- Carboxylamiodarone (M12) [cytosol] => Carboxylamiodarone (M12) [extracellular space]. beta-glucuronidase reaction product export Carboxylamiodarone (M12), no gene assigned.
- Amiodarone Glucuronide (M16) [extracellular space] => Amiodarone Glucuronide (M16) [cytosol]. transport of D-Glucuronate Amiodarone Glucuronide (M16), encoded by 1154857.3.1011_58.peg.
- Amiodarone [cytosol] => Amiodarone [extracellular space]. beta-glucuronidase reaction product export Amiodarone, no gene assigned.
- Amantadine M6 Glucuronide [extracellular space] => Amantadine M6 Glucuronide [cytosol]. transport of D-Glucuronate Amantadine M6 Glucuronide, encoded by 1154857.3.1011_58.peg.
- Oxidation Product Of M3 M6 [cytosol] => Oxidation Product Of M3 M6 [extracellular space]. beta-glucuronidase reaction product export Oxidation Product Of M3 M6, no gene assigned.
- 4-Aminobenzoylglycine Glucuronide [extracellular space] => 4-Aminobenzoylglycine Glucuronide [cytosol]. transport of D-Glucuronate 4-Aminobenzoylglycine Glucuronide, encoded by 1154857.3.1011_58.peg.
- 4-Aminobenzoylglycine [cytosol] => 4-Aminobenzoylglycine [extracellular space]. beta-glucuronidase reaction product export 4-Aminobenzoylglycine, no gene assigned.
- Arbutin [extracellular space] + Phosphoenolpyruvate [cytosol] => Arbutin 6-phosphate [cytosol] + Pyruvate [cytosol]. arbutin transport via PEP:Pyr PTS, encoded by unknown gene and SAG0133_RS0102280 and unknown genes.
- L-arabinose [extracellular space] + ATP [cytosol] + H2O [cytosol] => ADP [cytosol] + L-arabinose [cytosol] + H+ [cytosol] + phosphate [cytosol]. L-arabinose transport via ABC system (EC 3.6.3.17), encoded by (unknown gene and SAG0133_RS0104070 and unknown gene) or SAG0133_RS0101610.
- L-arginine [extracellular space] + ATP [cytosol] + H2O [cytosol] => ADP [cytosol] + L-arginine [cytosol] + H+ [cytosol] + phosphate [cytosol]. L-arginine transport via ABC system (EC 3.6.3.21), encoded by 1154857.3.1838_30.peg.
- L-arginine [extracellular space] + Ornithine [cytosol] <=> L-arginine [cytosol] + Ornithine [extracellular space]. Y+Lat2 Utilized Transport, encoded by 1154857.3.1119.peg or 1154857.3.1161.peg.
- L-arginine [extracellular space] + H+ [extracellular space] => L-arginine [cytosol] + H+ [cytosol]. L arginine transport in via proton symport, no gene assigned.
- Arsenobetaine [extracellular space] + ATP [cytosol] + H2O [cytosol] => ADP [cytosol] + Arsenobetaine [cytosol] + H+ [cytosol] + phosphate [cytosol]. arsenobetaine transport in via ABC system, encoded by SAG0133_RS0101265 and SAG0133_RS0101260 and SAG0133_RS0101260.
- Arsenobetaine [extracellular space] + H+ [extracellular space] <=> Arsenobetaine [cytosol] + H+ [cytosol]. arsenobetaine transport in via proton symport, encoded by SAG0133_RS0103180.
- L-asparagine [extracellular space] + H+ [extracellular space] <=> L-asparagine [cytosol] + H+ [cytosol]. L-asparagine reversible transport via proton symport, no gene assigned.
- L-aspartate [extracellular space] + H+ [extracellular space] <=> L-aspartate [cytosol] + H+ [cytosol]. L-aspartate reversible transport via proton symport, no gene assigned.
- atorvastatin-acid [cytosol] => atorvastatin-acid [extracellular space]. beta-glucuronidase reaction product export atorvastatin-acid, no gene assigned.
- atorvastatin-acyl-glucuronide / G2 [extracellular space] => atorvastatin-acyl-glucuronide / G2 [cytosol]. transport of D-Glucuronate atorvastatin-acyl-glucuronide / G2, encoded by 1154857.3.1011_58.peg.
- atorvastatin-ether-glucuronide -G1 [extracellular space] => atorvastatin-ether-glucuronide -G1 [cytosol]. transport of D-Glucuronate atorvastatin-ether-glucuronide -G1, encoded by 1154857.3.1011_58.peg.
- atorvastatin-lactone-ether-glucuronide / G3 [extracellular space] => atorvastatin-lactone-ether-glucuronide / G3 [cytosol]. transport of D-Glucuronate atorvastatin-lactone-ether-glucuronide / G3, encoded by 1154857.3.1011_58.peg.
- atorvastatin-lactone [cytosol] => atorvastatin-lactone [extracellular space]. beta-glucuronidase reaction product export atorvastatin-lactone, no gene assigned.
- Bis-(P-Hydroxy-Phenyl)-Pyridyl-2-Methane Glucuronide [extracellular space] => Bis-(P-Hydroxy-Phenyl)-Pyridyl-2-Methane Glucuronide [cytosol]. transport of D-Glucuronate Bis-(P-Hydroxy-Phenyl)-Pyridyl-2-Methane Glucuronide, encoded by 1154857.3.1011_58.peg.
- (Bis-(P-Hydroxyphenyl)-Pyridyl-2-Methane [cytosol] => (Bis-(P-Hydroxyphenyl)-Pyridyl-2-Methane [extracellular space]. beta-glucuronidase reaction product export (Bis-(P-Hydroxyphenyl)-Pyridyl-2-Methane, no gene assigned.
- BILR 355 [cytosol] => BILR 355 [extracellular space]. beta-glucuronidase reaction product export BILR 355, no gene assigned.
- BILR M10 [extracellular space] => BILR M10 [cytosol]. transport of D-Glucuronate BILR M10, encoded by 1154857.3.1011_58.peg.
- BILR M12 [extracellular space] => BILR M12 [cytosol]. transport of D-Glucuronate BILR M12, encoded by 1154857.3.1011_58.peg.
- BILR M14 [cytosol] => BILR M14 [extracellular space]. beta-glucuronidase reaction product export BILR M14, no gene assigned.
- BILR M15 [extracellular space] => BILR M15 [cytosol]. transport of D-Glucuronate BILR M15, encoded by 1154857.3.1011_58.peg.
- BILR M16 [extracellular space] => BILR M16 [cytosol]. transport of D-Glucuronate BILR M16, encoded by 1154857.3.1011_58.peg.
- BILR M7 [cytosol] => BILR M7 [extracellular space]. beta-glucuronidase reaction product export BILR M7, no gene assigned.
- Bosentan Glucuronide [extracellular space] => Bosentan Glucuronide [cytosol]. transport of D-Glucuronate Bosentan Glucuronide, encoded by 1154857.3.1011_58.peg.
- Bosentan [cytosol] => Bosentan [extracellular space]. beta-glucuronidase reaction product export Bosentan, no gene assigned.
- ATP [cytosol] + Biotin [extracellular space] + H2O [cytosol] => ADP [cytosol] + Biotin [cytosol] + H+ [cytosol] + phosphate [cytosol]. Biotin transport via ABC system, encoded by 1154857.3.1290_16.peg or 1154857.3.880_16.peg.
- Benzoic Acid Glucuronide [extracellular space] => Benzoic Acid Glucuronide [cytosol]. transport of D-Glucuronate Benzoic acid glucuronide, encoded by 1154857.3.1011_58.peg.
- benzoate [cytosol] => benzoate [extracellular space]. beta-glucuronidase reaction product export Benzoate, no gene assigned.
- S-carboxy ibuprofen glucuronide [extracellular space] => S-carboxy ibuprofen glucuronide [cytosol]. Transport of D-Glucuronate (in),S-carboxy ibuprofen glucuronide, encoded by 1154857.3.1011_58.peg.
- S-carboxy ibuprofen [cytosol] => S-carboxy ibuprofen [extracellular space]. beta-glucuronidase reaction product export,S-carboxy ibuprofen, no gene assigned.
- calcium(2+) [extracellular space] + H+ [cytosol] => calcium(2+) [cytosol] + H+ [extracellular space]. Calcium transport via proton antiport, irreversible, no gene assigned.
- Carbamazepine Glucuronide [extracellular space] => Carbamazepine Glucuronide [cytosol]. transport of D-Glucuronate Carbamazepine Glucuronide, encoded by 1154857.3.1011_58.peg.
- Carbamazepine [cytosol] => Carbamazepine [extracellular space]. beta-glucuronidase reaction product export Carbamazepine, no gene assigned.
- CD6168 Glucuronide [extracellular space] => CD6168 Glucuronide [cytosol]. transport of D-Glucuronate CD6168 Glucuronide, encoded by 1154857.3.1011_58.peg.
- CD6168 [cytosol] => CD6168 [extracellular space]. beta-glucuronidase reaction product export CD6168, no gene assigned.
- cellobiose [extracellular space] + Phosphoenolpyruvate [cytosol] => 6-Phospho-beta-D-glucosyl-(1,4)-D-glucose [cytosol] + Pyruvate [cytosol]. cellobiose transport via PEPPyr PTS, encoded by (SAG0133_RS0103810 and SAG0133_RS0103820) or SAG0133_RS0103815.
- ATP [cytosol] + L-cysteinylglycine [extracellular space] + H2O [cytosol] => ADP [cytosol] + L-cysteinylglycine [cytosol] + H+ [cytosol] + phosphate [cytosol]. L-cysteinylglycine transport via ABC system, encoded by SAG0133_RS0108955 or (SAG0133_RS0108965 or SAG0133_RS0106925) or (SAG0133_RS0106930 or SAG0133_RS0108960) or SAG0133_RS0108975.
- Chloramphenicol 3-Glucuronide [extracellular space] => Chloramphenicol 3-Glucuronide [cytosol]. transport of D-Glucuronate Chloramphenicol 3-Glucuronide, encoded by 1154857.3.1011_58.peg.
- ATP [cytosol] + Choline [extracellular space] + H2O [cytosol] => ADP [cytosol] + Choline [cytosol] + H+ [cytosol] + phosphate [cytosol]. choline transport via ABC system, encoded by SAG0133_RS0108930 and SAG0133_RS0108935 and SAG0133_RS0108940 and SAG0133_RS0108945.
- ATP [cytosol] + Choline sulfate [extracellular space] + H2O [cytosol] => ADP [cytosol] + Choline sulfate [cytosol] + H+ [cytosol] + phosphate [cytosol]. Choline ABC transport, encoded by SAG0133_RS0108945 and SAG0133_RS0108930 and SAG0133_RS0108935 and SAG0133_RS0108940.
- Carboxycelecoxib Glucuronide [extracellular space] => Carboxycelecoxib Glucuronide [cytosol]. transport of D-Glucuronate Carboxycelecoxib Glucuronide, encoded by 1154857.3.1011_58.peg.
- Carboxycelecoxib [cytosol] => Carboxycelecoxib [extracellular space]. beta-glucuronidase reaction product export Carboxycelecoxib, no gene assigned.
- Celecoxib Glucuronide [extracellular space] => Celecoxib Glucuronide [cytosol]. transport of D-Glucuronate Celecoxib Glucuronide, encoded by 1154857.3.1011_58.peg.
- Celecoxib [cytosol] => Celecoxib [extracellular space]. beta-glucuronidase reaction product export Celecoxib, no gene assigned.
- Clopidogrel Carboxylic Acid [cytosol] => Clopidogrel Carboxylic Acid [extracellular space]. beta-glucuronidase reaction product export Clopidogrel Carboxylic Acid, no gene assigned.
- Clopidogrel Acyl-Beta-D-Glucuronide [extracellular space] => Clopidogrel Acyl-Beta-D-Glucuronide [cytosol]. transport of D-Glucuronate Clopidogrel Acyl-Beta-D-Glucuronide, encoded by 1154857.3.1011_58.peg.
- CO2 [extracellular space] <=> CO2 [cytosol]. CO2 Transporter via Diffusion, no gene assigned.
- Co2+ [cytosol] <=> Co2+ [extracellular space]. cobalt transport in/out via permease (no H+), encoded by SAG0133_RS0100830.
- ATP [cytosol] + L-Carnitine [extracellular space] + H2O [cytosol] => ADP [cytosol] + L-Carnitine [cytosol] + H+ [cytosol] + phosphate [cytosol]. L-carnitine transport via ABC system, encoded by SAG0133_RS0108945 and SAG0133_RS0108935 and SAG0133_RS0108930 and SAG0133_RS0108940.
- cerivastatin-M1 [cytosol] => cerivastatin-M1 [extracellular space]. beta-glucuronidase reaction product export cerivastatin-M1, no gene assigned.
- cerivastatin-M23 [cytosol] => cerivastatin-M23 [extracellular space]. beta-glucuronidase reaction product export cerivastatin-M23, no gene assigned.
- ATP [cytosol] + crotonobetaine [extracellular space] + H2O [cytosol] => ADP [cytosol] + crotonobetaine [cytosol] + H+ [cytosol] + phosphate [cytosol]. Crotono-betaine ABC transport, encoded by SAG0133_RS0101260 and SAG0133_RS0101265 and SAG0133_RS0101260.
- cerivastatin-M1-glucuronide [extracellular space] => cerivastatin-M1-glucuronide [cytosol]. transport of D-Glucuronate cerivastatin-M1-glucuronide, encoded by 1154857.3.1011_58.peg.
- cerivastatin-M23-glucuronide [extracellular space] => cerivastatin-M23-glucuronide [cytosol]. transport of D-Glucuronate cerivastatin-M23-glucuronide, encoded by 1154857.3.1011_58.peg.
- ATP [cytosol] + L-cysteine [extracellular space] + H2O [cytosol] => ADP [cytosol] + L-cysteine [cytosol] + H+ [cytosol] + phosphate [cytosol]. L-cysteine transport via ABC system (EC 3.6.3.21), encoded by 1154857.3.750_19.peg or 1154857.3.751_20.peg or 1154857.3.96_19.peg.
- Deaminated Amiodarone Glucuronide (M14) [extracellular space] => Deaminated Amiodarone Glucuronide (M14) [cytosol]. transport of D-Glucuronate Deaminated Amiodarone Glucuronide (M14), encoded by 1154857.3.1011_58.peg.
- Deaminated Amiodarone (M5) [cytosol] => Deaminated Amiodarone (M5) [extracellular space]. beta-glucuronidase reaction product export Deaminated Amiodarone (M5), no gene assigned.
- Diacetyl [cytosol] + H+ [extracellular space] => Diacetyl [extracellular space] + H+ [cytosol]. diacetyl transport out via proton antiport, no gene assigned.
- meso-2,6-Diaminoheptanedioate [extracellular space] + ATP [cytosol] + H2O [cytosol] => meso-2,6-Diaminoheptanedioate [cytosol] + ADP [cytosol] + H+ [cytosol] + phosphate [cytosol]. M-diaminopimelic acid ABC transport, no gene assigned.
- Diclofenac Acyl Glucuronide [extracellular space] => Diclofenac Acyl Glucuronide [cytosol]. transport of D-Glucuronate Diclofenac Acyl Glucuronide, encoded by 1154857.3.1011_58.peg.